Pyruvate metabolism in Staphylococcus aureus subsp aureus 65 1322
Subsystem of AGORA2 Staphylococcus aureus subsp aureus 65 1322, a genome-scale metabolic model of Staphylococcus aureus subsp aureus 65 1322, version 2.01. It holds 22 reactions and 26 genes.

1. aldehyde dehydrogenase (aminoacetaldehyde, nad[c]), EC 1.2.1.3
   Aminoacetaldehyde + H2O + NAD+ ⇌ Glycine + 2 H+ + NADH  (cytosol)
   Genes: SABG_RS18380 or SABG_RS19280

2. acetoin dehydrogenase, EC 1.1.1.5
   (R)-Acetoin + NAD+ → Diacetyl + H+ + NADH  (cytosol)
   Genes: SABG_RS09485

3. 2-Oxogluterate synthase, EC 1.2.4.2, 1.8.1.4, 2.3.1.61
   CO2 + NADH + Succinyl-CoA → 2-Oxoglutarate + CoA + NAD+  (cytosol)
   Genes: SABG_RS15355 or SABG_RS15350

4. alcohol dehydrogenase (glycerol), EC 1.1.1.1
   D-Glyceraldehyde + H+ + NADH ⇌ Glycerol + NAD+  (cytosol)
   Genes: SABG_RS09595 or SABG_RS11695

5. Dihydroxyacetone phosphotransferase, EC 2.7.1.121
   glycerone + Phosphoenolpyruvate → Dihydroxyacetone phosphate + Pyruvate  (cytosol)
   Genes: SABG_RS11925 or SABG_RS11925 or SABG_RS11920 or SABG_RS11915

6. D-Lactate Dehydrogenase, EC 1.1.1.28
   D-lactate + NAD+ ⇌ H+ + NADH + Pyruvate  (cytosol)
   Genes: SABG_RS08215 or SABG_RS08390

7. pyruvate formate lyase, EC 2.3.1.54
   CoA + Pyruvate → Acetyl-CoA + Formate  (cytosol)
   Genes: SABG_RS09930 or SABG_RS09935

8. acetaldehyde dehydrogenase (acetylating), EC 1.2.1.10
   Acetaldehyde + CoA + NAD+ ⇌ Acetyl-CoA + H+ + NADH  (cytosol)
   Genes: SABG_RS09595

9. Acetyl-CoA:carbon-dioxide ligase (ADP-forming), EC 6.4.1.2
   Acetyl-CoA + Carboxybiotin-carboxyl-carrier protein → Holocarboxylase (biotin covalent bound to Lys residue of apoC) + Malonyl-CoA  (cytosol)
   Genes: SABG_RS17035 and SABG_RS17030

10. phosphotransacetylase, EC 2.3.1.8
   Acetyl-CoA + phosphate ⇌ Acetyl phosphate + CoA  (cytosol)
   Genes: SABG_RS11610

11. acetate kinase, EC 2.7.2.1
   Acetate + ATP ⇌ Acetyl phosphate + ADP  (cytosol)
   Genes: SABG_RS17085

12. acylphosphatase (2), EC 3.6.1.7
   Acetyl phosphate + H2O → Acetate + H+ + phosphate  (cytosol)
   Genes: SABG_RS15310

13. pyruvate oxidase, EC 1.2.2.2
   H2O + Pyruvate + Ubiquinone-8 → Acetate + CO2 + Ubiquinol-8  (cytosol)
   Genes: SABG_RS08280 or SABG_RS08280

14. pyruvate decarboxylase, EC 4.1.1.1
   H+ + Pyruvate → Acetaldehyde + CO2  (cytosol)
   Genes: SABG_RS09790

15. Hydroxyacylglutathione Hydrolase, EC 3.1.2.6
   H2O + (R)-S-lactoylglutathionate(1-) → Reduced glutathione + H+ + D-lactate  (cytosol)
   Genes: SABG_RS16295

16. D-Lactate dehydrogenase irreversible, EC 1.1.2.4, 1.1.2.5
   2 Ferricytochrome c + D-lactate → 2 Ferrocytochrome C + 2 H+ + Pyruvate  (cytosol)
   Genes: SABG_RS08390 or SABG_RS08215

17. D-lactate dehydrogenase, EC 1.1.2.4
   D-lactate + Ubiquinone-8 → Pyruvate + Ubiquinol-8  (cytosol)
   Genes: SABG_RS08215 or SABG_RS08390

18. Lactaldehyde Dehydrogenase, EC 1.2.1.22
   H2O + (S)-lactaldehyde + NAD+ → 2 H+ + L-lactate + NADH  (cytosol)
   Genes: SABG_RS09690

19. L-Lactate dehydrogenase, irreversible
   2 Ferricytochrome c + L-lactate → 2 Ferrocytochrome C + 2 H+ + Pyruvate  (cytosol)
   Genes: SABG_RS10015 or SABG_RS08580

20. L-Lactate dehydrogenase (ubiquinone), EC 1.1.2.3
   L-lactate + Ubiquinone-8 → Pyruvate + Ubiquinol-8  (cytosol)
   Genes: SABG_RS10015 or SABG_RS08580

21. L-Lactate dehydrogenase (menaquinone), EC 1.1.2.3
   L-lactate + Menaquinone 8 → Menaquinol 8 + Pyruvate  (cytosol)
   Genes: SABG_RS08580 or SABG_RS10015

22. Malic Enzyme (NADP), EC 1.1.1.40
   L-malate + NADP+ → CO2 + NADPH + Pyruvate  (cytosol)
   Genes: SABG_RS17040

Genes: SABG_RS18380, SABG_RS19280, SABG_RS09595, SABG_RS17035, SABG_RS17030, SABG_RS17085, SABG_RS09485, SABG_RS15310, SABG_RS15355, SABG_RS15350, SABG_RS11695, SABG_RS11925, SABG_RS11920, SABG_RS11915, SABG_RS08390, SABG_RS08215, SABG_RS16295, SABG_RS09690, SABG_RS10015, SABG_RS08580, SABG_RS17040, SABG_RS09930, SABG_RS09935, SABG_RS08280, SABG_RS11610, SABG_RS09790